Chloroalkane and chloroalkene degradation - Pantoea ananatis LMG 5342
KEGG pathway plf00625
Organism: Pantoea ananatis LMG 5342 (Prokaryotes > Bacteria > Enterobacteria > Pantoea)
The steps and any description are KEGG's general ones. This genome's genes are matched to them by orthology.
Class: Metabolism > Xenobiotics biodegradation and metabolism

Reactions
* Chloroacetaldehyde => Chloroacetic acid. Chloroacetaldehyde + NAD+ + H2O <=> Chloroacetic acid + NADH + H+ (R05286, EC 1.2.1.3). Catalysed by aldehyde dehydrogenase (NAD+): aldH (PANA5342_1676), aldA3 (PANA5342_2244).
* Chloroacetic acid => Glycolate. Chloroacetic acid + H2O <=> Glycolate + Hydrochloric acid (R05287, EC 3.8.1.2). Catalysed by 2-haloacid dehalogenase: hadL (PANA5342_1677), PANA5342_2389.
* trans-3-Chloro-2-propene-1-ol => trans-3-Chloroallyl aldehyde. trans-3-Chloro-2-propene-1-ol + NAD+ <=> trans-3-Chloroallyl aldehyde + NADH + H+ (R05233, EC 1.1.1.1). Catalysed by S-(hydroxymethyl)glutathione dehydrogenase / alcohol dehydrogenase: adhC (PANA5342_1529); acetaldehyde dehydrogenase / alcohol dehydrogenase: adhE (PANA5342_2081); alcohol dehydrogenase, propanol-preferring: PANA5342_1028, PANA5342_3314.
* trans-3-Chloroallyl aldehyde => trans-3-Chloroacrylic acid. trans-3-Chloroallyl aldehyde + H2O <=> trans-3-Chloroacrylic acid + 2 H+ (R05237, EC 1.2.1.3). Catalysed by aldehyde dehydrogenase (NAD+): aldH, aldA3.
* cis-3-Chloro-2-propene-1-ol => cis-3-Chloroallyl aldehyde. cis-3-Chloro-2-propene-1-ol + NAD+ <=> cis-3-Chloroallyl aldehyde + NADH + H+ (R05234, EC 1.1.1.1). Catalysed by S-(hydroxymethyl)glutathione dehydrogenase / alcohol dehydrogenase: adhC; acetaldehyde dehydrogenase / alcohol dehydrogenase: adhE; alcohol dehydrogenase, propanol-preferring: PANA5342_1028, PANA5342_3314.
* cis-3-Chloroallyl aldehyde => cis-3-Chloroacrylic acid. cis-3-Chloroallyl aldehyde + H2O <=> cis-3-Chloroacrylic acid + 2 H+ (R05238, EC 1.2.1.3). Catalysed by aldehyde dehydrogenase (NAD+): aldH, aldA3.
